adenine salvage in an organism or community that the file does not name
Subsystem of GCA_000026225.1 (dienerlab/2026_strain_course), a genome-scale metabolic model of an organism or community that the file does not name. It holds 10 reactions and 4 genes.

reaction | equation | compartment | EC | gene rule | PMID
rxn00926_c0: Adenine aminohydrolase | H2O + H+ + Adenine => NH3 + HYXN | cytosol | 3.5.4.2 | CU928158_2_3747 | -
rxn00836_c0: IMP:diphosphate phospho-D-ribosyltransferase | PRPP + HYXN => PPi + H+ + IMP | cytosol | 2.4.2.8 | CU928158_2_140 or CU928158_2_2608 | -
rxn00139_c0: AMP:diphosphate phospho-D-ribosyltransferase | Adenine + PRPP => PPi + H+ + AMP | cytosol | 2.4.2.7 | CU928158_2_140 or CU928158_2_2418 or CU928158_2_2608 | -
rxn00915_c0: GMP:diphosphate 5-phospho-alpha-D-ribosyltransferase | PRPP + Guanine => PPi + H+ + GMP | cytosol | 2.4.2.7 | CU928158_2_140 or CU928158_2_2418 or CU928158_2_2608 | -
rxn01544_c0: XMP:pyrophosphate phosphoribosyltransferase | PRPP + XAN => PPi + H+ + XMP | cytosol | 2.4.2.8 | CU928158_2_140 or CU928158_2_2608 | -
rxn03039_c0: 1-(5'-Phosphoribosyl)-5-amino-4-imidazolecarboxamide:pyrophosphate phosphoribosyltransferase | PRPP + 5-Amino-4-imidazolecarboxyamide => PPi + H+ + AICAR | cytosol | 2.4.2.7 | CU928158_2_2418 | -
rxn12778_c0: adenine phosphoribosyltransferase | PPi + H+ + AICAR <=> PRPP + C04051 | cytosol | 2.4.2.7 | CU928158_2_2418 | -
rxn11765_c0: 6-thioinosine 5'-monophosphate:diphosphate phospho-D-ribosyltransferase | PRPP + Mercaptopurine <=> PPi + 6-Thioinosine 5'-monophosphate | cytosol | 2.4.2.8 | CU928158_2_140 or CU928158_2_2608 | -
rxn11766_c0: 6-methylthiopurine 5'-monophosphate ribonucleotide:diphosphate phospho-D-ribosyltransferase | PRPP + 6-Methylmercaptopurine => PPi + 6-Methylthioinosine-5'-monophosphate | cytosol | 2.4.2.8 | CU928158_2_140 or CU928158_2_2608 | -
rxn11773_c0: 6-thioguanosine monophosphate:diphosphate phospho-D-ribosyltransferase | PRPP + Thioguanine <=> PPi + 6-Thioguanosine monophosphate | cytosol | 2.4.2.8 | CU928158_2_140 or CU928158_2_2608 | -

Genes: CU928158_2_140, CU928158_2_2418, CU928158_2_2608, CU928158_2_3747